One subsystem of GCA_036503815.1 (dienerlab/2026_strain_course), a genome-scale metabolic model of an organism or community that the file does not name: 3 reactions and 9 genes.

1. Pyruvaldehyde:NAD+ oxidoreductase, EC 1.2.1.22
   H2O + NAD + 2-Oxopropanal => 2 H+ + Pyruvate + NADH  (cytosol)
   Genes: AP027764_1_1132 or AP027764_1_131 or AP027764_1_2346 or AP027764_1_2454 or AP027764_1_2478 or AP027764_1_2542 or AP027764_1_3505

2. L-Fuculose-1-phosphate lactaldehyde-lyase, EC 4.1.2.17
   L-Fuculose1-phosphate <=> Glycerone-phosphate + L-Lactaldehyde  (cytosol)
   Genes: AP027764_1_986 or AP027764_1_987

3. (S)-lactaldehyde:NAD+ oxidoreductase, EC 1.2.1.21
   H2O + NAD + L-Lactaldehyde => 2 H+ + NADH + L-Lactate  (cytosol)
   Genes: AP027764_1_1132 or AP027764_1_131 or AP027764_1_2346 or AP027764_1_2454 or AP027764_1_2478 or AP027764_1_2542 or AP027764_1_3505

Subsystem: lactate biosynthesis (archaea)